Pathway: Vitamin B6 metabolism - Oceanimonas sp. AH20CE76
KEGG pathway ocj00750
Organism: Oceanimonas sp. AH20CE76 (Prokaryotes > Bacteria > other Gammaproteobacteria > Oceanimonas)
Genes are placed on KEGG's reference pathway by orthology. The organism may not use every step.
Only part of this genome's gene assignments is listed here.
Class: Metabolism > Metabolism of cofactors and vitamins

Pyridoxal phosphate biosynthesis, erythrose-4P => pyridoxal-P (module M00124, complete in this genome):
(1) D-Erythrose 4-phosphate <=> 4-Phospho-D-erythronate. D-Erythrose 4-phosphate + NAD+ + H2O <=> 4-Phospho-D-erythronate + NADH + H+ (R01825, EC 1.2.1.72). Catalysed by D-erythrose 4-phosphate dehydrogenase: epd (N2M06_10990).
(2) 4-Phospho-D-erythronate <=> 2-Oxo-3-hydroxy-4-phosphobutanoate. Reaction R04210.
(3) 2-Oxo-3-hydroxy-4-phosphobutanoate <=> O-Phospho-4-hydroxy-L-threonine. O-Phospho-4-hydroxy-L-threonine + 2-Oxoglutarate <=> 2-Oxo-3-hydroxy-4-phosphobutanoate + L-Glutamate (R05085, EC 2.6.1.52). Catalysed by phosphoserine aminotransferase: serC (N2M06_06685).
(4) O-Phospho-4-hydroxy-L-threonine => 2-Amino-3-oxo-4-phosphonooxybutyrate. O-Phospho-4-hydroxy-L-threonine + NAD+ <=> 2-Amino-3-oxo-4-phosphonooxybutyrate + NADH + H+ (R05681, EC 1.1.1.262). Catalysed by 4-hydroxythreonine-4-phosphate dehydrogenase: pdxA (N2M06_12510).
(5) 2-Amino-3-oxo-4-phosphonooxybutyrate => 3-Amino-2-oxopropyl phosphate. 2-Amino-3-oxo-4-phosphonooxybutyrate <=> 3-Amino-2-oxopropyl phosphate + CO2 (R07406, EC 1.1.1.262). Catalysed by 4-hydroxythreonine-4-phosphate dehydrogenase: pdxA.
(6) 3-Amino-2-oxopropyl phosphate => Pyridoxine phosphate. Reaction R05838.
(7) Pyridoxine phosphate => Pyridoxal phosphate. Pyridoxine phosphate + Oxygen <=> Hydrogen peroxide + Pyridoxal phosphate (R00278, EC 1.4.3.5). Catalysed by pyridoxamine 5'-phosphate oxidase: pdxH (N2M06_10470).

Further reactions:
- O-Phospho-4-hydroxy-L-threonine => 4-Hydroxy-L-threonine. O-Phospho-4-hydroxy-L-threonine + H2O <=> 4-Hydroxy-L-threonine + Orthophosphate (R05086, EC 4.2.3.1). Catalysed by threonine synthase: thrC (N2M06_10440).
- Pyridoxine <=> Pyridoxal. Pyridoxine + Oxygen <=> Pyridoxal + Hydrogen peroxide (R01711, EC 1.4.3.5). Catalysed by pyridoxamine 5'-phosphate oxidase: pdxH.
- Pyridoxamine phosphate => Pyridoxal phosphate. Pyridoxamine phosphate + H2O + Oxygen <=> Pyridoxal phosphate + Ammonia + Hydrogen peroxide (R00277, EC 1.4.3.5). Catalysed by pyridoxamine 5'-phosphate oxidase: pdxH.
- Pyridoxamine <=> Pyridoxal. Pyridoxamine + H2O + Oxygen <=> Pyridoxal + Ammonia + Hydrogen peroxide (R01710, EC 1.4.3.5). Catalysed by pyridoxamine 5'-phosphate oxidase: pdxH.

Modules complete in this genome:
- Pyridoxal phosphate biosynthesis, erythrose-4P => pyridoxal-P (M00124)
